Glutamate metabolism in Campylobacter coli aerotolerant OR12
Subsystem of EMBL GEMs Campylobacter coli aerotolerant OR12, a genome-scale metabolic model of Campylobacter coli aerotolerant OR12. It holds 6 reactions and 5 genes.
The model file names no subsystems; reactions are grouped by the subsystem or pathway that their identifiers have in BiGG, VMH, KEGG or MetaCyc, so a group may be only a fragment of its pathway.

1. Glutaminase (GLUNpp), EC 6.3.5.5
   L-Glutamine + H2O -> L-Glutamate + Ammonium  (periplasm)
   Genes: WP_072212039.1

2. Glutamine synthetase (GLNS), EC 6.3.1.2
   ATP + L-Glutamate + Ammonium -> ADP + L-Glutamine + H+ + Phosphate  (cytosol)
   Genes: glnA

3. Glutaminase (GLUN), EC 6.3.5.5
   L-Glutamine + H2O -> L-Glutamate + Ammonium  (cytosol)
   Genes: WP_072212039.1

4. Glutamate Decarboxylase (GLUDC), EC 4.1.1.15
   L-Glutamate + H+ -> 4-Aminobutanoate + CO2  (cytosol)
   Genes: speA

5. Glutamate synthase  NADH2 (GLUSx), EC 1.4.1.14
   2-Oxoglutarate + L-Glutamine + H+ + NADH -> 2 L-Glutamate + NAD+  (cytosol)
   Genes: WP_052780278.1

6. Glutamate synthase (NADPH) (GLUSy), EC 1.4.1.13
   2-Oxoglutarate + L-Glutamine + H+ + NADPH -> 2 L-Glutamate + NADP+  (cytosol)
   Genes: WP_052780278.1 and WP_058914539.1